One subsystem of Model Exported from COBRA Toolbox (emilpaulitz/PCM), a genome-scale metabolic model of an organism or community that the file does not name: 12 reactions and 5 genes.

reaction | equation | compartment | EC | gene rule | PMID
GTP 7,8-8,9-dihydrolase (diphosphate-forming) | 4 H2O, water + Guanosine triphosphate ⇌ 2 Orthophosphate + Formate + H+, proton + 2,5-Diamino-6-(5-phospho-D-ribosylamino)pyrimidin-4(3H)-one | chloroplast | 3.5.4.25 | ATIshikawa_5G62610 | -
5-amino-6-(5-phospho-D-ribitylamino)uracil phosphohydrolase | H2O, water + 5-Amino-6-(5'-phospho-D-ribitylamino)uracil ⇌ Orthophosphate + 2 H+, proton + 5-Amino-6-(1-D-ribitylamino)uracil | chloroplast | 3.1.3.104 | ATIshikawa_4G18960 | -
D-ribulose 5-phosphate formate-lyase (L-3,4-dihydroxybutan-2-one 4-phosphate-forming) | H+, proton + Ribulose 5-phosphate → Formate + L-3,4-Dihydroxybutan-2-one 4-phosphate | chloroplast | 4.1.99.12 | ATIshikawa_5G62610 | -
lumazine synthase; 2.5.1.78 | 5-Amino-6-(1-D-ribitylamino)uracil + L-3,4-Dihydroxybutan-2-one 4-phosphate ⇌ 2 H2O, water + Orthophosphate + 2 H+, proton + 6,7-Dimethyl-8-(D-ribityl)lumazine | chloroplast | 2.5.1.78 | - | -
diaminohydroxyphosphoribosylaminopyrimidine deaminase; 3.5.4.26 | H2O, water + H+, proton + 2,5-Diamino-6-(5-phospho-D-ribosylamino)pyrimidin-4(3H)-one → Ammonia + 5-Amino-6-(5'-phosphoribosylamino)uracil | chloroplast | 3.5.4.26 | ATIshikawa_4G28510 | -
aminodioxyphosphoribosylaminopyrimidine reductase; 1.1.1.193 | NADPH + H+, proton + 5-Amino-6-(5'-phosphoribosylamino)uracil → NADP+ + 5-Amino-6-(5'-phospho-D-ribitylamino)uracil | chloroplast | 1.1.1.193 | ATIshikawa_4G28510 | -
FAD nucleotidohydrolase; 3.6.1.18 | H2O, water + FAD; Flavin adenine dinucleotide → Adenosine 5-monophosphate + 2 H+, proton + FMN; Riboflavin-5-phosphate | chloroplast | 3.6.1.18 | ATIshikawa_2G41260 | -
FAD synthase; 2.7.7.2 | Adenosine 5-triphosphate + H+, proton + FMN; Riboflavin-5-phosphate → Diphosphate, Pyrophosphate + FAD; Flavin adenine dinucleotide | chloroplast | 2.7.7.2 | - | -
FADH2:NADP+ oxidoreductase | NADPH + H+, proton + FAD; Flavin adenine dinucleotide ⇌ NADP+ + FADH2 | chloroplast | 1.5.1.30, 1.5.1.45 | - | -
riboflavin kinase; 2.7.1.26 | Adenosine 5-triphosphate + H+, proton + Riboflavin → Adenosine 5-diphosphate + FMN; Riboflavin-5-phosphate | chloroplast | 2.7.1.26 | - | -
riboflavin synthase; 2.5.1.9 | 2 6,7-Dimethyl-8-(D-ribityl)lumazine → 5-Amino-6-(1-D-ribitylamino)uracil + Riboflavin | chloroplast | 2.5.1.9 | ATIshikawa_2G20750 | -
riboflavin transporter | Riboflavin [chloroplast] → Riboflavin [cytosol] | several | - | - | -

Subsystem: Riboflavin metabolism